SRR9219915.asm1 (Gibbons-Lab/2021_microbiome_course_data): Alanine and Aspartate Metabolism
Organism: an organism or community that the file does not name
5 reactions and 11 genes.
The model file names no subsystems; reactions are grouped by the subsystem or pathway that their identifiers have in BiGG, VMH, KEGG or MetaCyc, so a group may be only a fragment of its pathway.

1. Alanine racemase, EC 5.1.1.1
   L-Alanine <=> D-Alanine  (cytosol)
   Genes: k141_14_42 or k141_27_545

2. L-alanine transaminase, EC 2.6.1.2
   2-Oxoglutarate + L-Alanine <=> L-Glutamate + Pyruvate  (cytosol)
   Genes: k141_20_13 or k141_27_159

3. Aspartate transaminase, EC 2.6.1.1
   2-Oxoglutarate + L-Aspartate <=> L-Glutamate + Oxaloacetate  (cytosol)
   Genes: k141_17_214 or k141_17_264 or k141_20_13 or k141_27_159 or k141_27_529 or k141_9_259

4. L-asparaginase, EC 3.5.1.1, 3.5.1.38, 3.5.5.4
   L-Asparagine + H2O => L-Aspartate + Ammonium  (cytosol)
   Genes: k141_17_52 or k141_27_247 or k141_9_211

5. Asparagine synthase (glutamine-hydrolysing), EC 6.3.5.4
   L-Aspartate + ATP + L-Glutamine + H2O => AMP + L-Asparagine + L-Glutamate + H+ + Diphosphate  (cytosol)
   Genes: k141_27_247